# Cardiolipin Biosynthesis CL(16:1(9Z)/22:5(4Z,7Z,10Z,13Z,16Z)/20:2(11Z,14Z)/20:5(5Z,8Z,11Z,14Z,17Z)) (SMP0211443)

Organism: Homo sapiens
Category: Metabolic

## Summary
Cardiolipin (CL) is an important component of the inner mitochondrial membrane where it constitutes about 20% of the total lipid composition. It is essential for the optimal function of numerous enzymes that are involved in mitochondrial energy metabolism (Wikipedia). Cardiolipin biosynthesis occurs mainly in the mitochondria, but there also exists an alternative synthesis route for CDP-diacylglycerol that takes place in the endoplasmic reticulum. This second route may supplement this pathway. All membrane-localized enzymes are coloured dark green in the image. First, dihydroxyacetone phosphate (or glycerone phosphate) from glycolysis is used by the cytosolic enzyme glycerol-3-phosphate dehydrogenase [NAD(+)] to synthesize sn-glycerol 3-phosphate. Second, the mitochondrial outer membrane enzyme glycerol-3-phosphate acyltransferase esterifies an acyl-group to the sn-1 position of sn-glycerol 3-phosphate to form 1-acyl-sn-glycerol 3-phosphate (lysophosphatidic acid or LPA). Third, the enzyme 1-acyl-sn-glycerol-3-phosphate acyltransferase converts LPA into phosphatidic acid (PA or 1,2-diacyl-sn-glycerol 3-phosphate) by esterifying an acyl-group to the sn-2 position of the glycerol backbone. PA is then transferred to the inner mitochondrial membrane to continue cardiolipin synthesis. Fourth, magnesium-dependent phosphatidate cytidylyltransferase catalyzes the conversion of PA into CDP-diacylglycerol. Fifth, CDP-diacylglycerol--glycerol-3-phosphate 3-phosphatidyltransferase synthesizes phosphatidylglycerophosphate (PGP). Sixth, phosphatidylglycerophosphatase and protein-tyrosine phosphatase dephosphorylates PGP to form phosphatidylglycerol (PG). Last, cardiolipin synthase catalyzes the synthesis of cardiolipin by transferring a phosphatidyl group from a second CDP-diacylglycerol to PG. It requires a divalent metal cation cofactor.

## Reactions among these elements
1. Dihydroxyacetone phosphate + NADH => Glycerol 3-phosphate + NAD; enzyme: Glycerol-3-phosphate dehydrogenase [NAD(+)], cytoplasmic (GPD1)
2. LysoPA(16:1(9Z)/0:0) + Osbondoyl-CoA => PA(16:1(9Z)/22:5(4Z,7Z,10Z,13Z,16Z)) + Coenzyme A; enzyme: 1-Acyl-sn-glycerol-3-phosphate acyltransferase epsilon (AGPAT5)
3. Cytidine triphosphate + PA(16:1(9Z)/22:5(4Z,7Z,10Z,13Z,16Z)) => Pyrophosphate + CDP-DG(16:1(9Z)/22:5(4Z,7Z,10Z,13Z,16Z)); enzyme: Phosphatidate cytidylyltransferase 2 (CDS2)
4. CDP-DG(16:1(9Z)/22:5(4Z,7Z,10Z,13Z,16Z)) + Glycerol 3-phosphate => PGP(16:1(9Z)/22:5(4Z,7Z,10Z,13Z,16Z)) + Cytidine monophosphate; enzyme: CDP-diacylglycerol--glycerol-3-phosphate 3-phosphatidyltransferase, mitochondrial (PGS1)

## Proteins
Glycerol-3-phosphate dehydrogenase [NAD(+)], cytoplasmic (GPD1, P21695); 1-Acyl-sn-glycerol-3-phosphate acyltransferase epsilon (AGPAT5, Q9NUQ2); Phosphatidate cytidylyltransferase 2 (CDS2, O95674); CDP-diacylglycerol--glycerol-3-phosphate 3-phosphatidyltransferase, mitochondrial (PGS1, Q32NB8); Phosphatidylglycerophosphatase and protein-tyrosine phosphatase 1 (PTPMT1, Q8WUK0); Cardiolipin synthase (CRLS1, Q9UJA2); Glycerol-3-phosphate acyltransferase

## Genes in the diagram
GPAM

## Metabolites
CDP-DG(16:1(9Z)/22:5(4Z,7Z,10Z,13Z,16Z)); Coenzyme A; Cytidine monophosphate; Cytidine triphosphate; Dihydroxyacetone phosphate; Glycerol 3-phosphate; Hydrogen Ion; LysoPA(16:1(9Z)/0:0); NAD; NADH; Osbondoyl-CoA; PA(16:1(9Z)/22:5(4Z,7Z,10Z,13Z,16Z)); PG(16:0/16:0); PGP(16:1(9Z)/22:5(4Z,7Z,10Z,13Z,16Z)); Phosphate; Pyrophosphate; Water

## References
PMID 16678169, PMID 21173190, PMID 22409430, PMID 16460752, PMID 24549054, PMID 7772607, PMID 14702039, PMID 17974005